Cardiolipin Biosynthesis CL(16:0/16:1(9Z)/18:1(9Z)/18:2(9Z,12Z)) (SMP0083489, PW084507)

Organism: Caenorhabditis elegans
Category: Metabolite Pathway / Metabolic

Description
Cardiolipin (CL) is an important component of the inner mitochondrial membrane where it constitutes about 20% of the total lipid composition. It is essential for the optimal function of numerous enzymes that are involved in mitochondrial energy metabolism (Wikipedia). Cardiolipin biosynthesis occurs mainly in the mitochondria, but there also exists an alternative synthesis route for CDP-diacylglycerol that takes place in the endoplasmic reticulum. This second route may supplement this pathway. All membrane-localized enzymes are coloured dark green in the image. First, dihydroxyacetone phosphate (or glycerone phosphate) from glycolysis is used by the cytosolic enzyme glycerol-3-phosphate dehydrogenase [NAD(+)] to synthesize sn-glycerol 3-phosphate. Second, the mitochondrial outer membrane enzyme glycerol-3-phosphate acyltransferase esterifies an acyl-group to the sn-1 position of sn-glycerol 3-phosphate to form 1-acyl-sn-glycerol 3-phosphate (lysophosphatidic acid or LPA). Third, the enzyme 1-acyl-sn-glycerol-3-phosphate acyltransferase converts LPA into phosphatidic acid (PA or 1,2-diacyl-sn-glycerol 3-phosphate) by esterifying an acyl-group to the sn-2 position of the glycerol backbone. PA is then transferred to the inner mitochondrial membrane to continue cardiolipin synthesis. Fourth, magnesium-dependent phosphatidate cytidylyltransferase catalyzes the conversion of PA into CDP-diacylglycerol. Fifth, CDP-diacylglycerol--glycerol-3-phosphate 3-phosphatidyltransferase synthesizes phosphatidylglycerophosphate (PGP). Sixth, phosphatidylglycerophosphatase and protein-tyrosine phosphatase dephosphorylates PGP to form phosphatidylglycerol (PG). Last, cardiolipin synthase catalyzes the synthesis of cardiolipin by transferring a phosphatidyl group from a second CDP-diacylglycerol to PG.

Reactions
1. NADH + Dihydroxyacetone phosphate + Hydrogen Ion => NAD + Glycerol 3-phosphate; catalysed by Glycerol-3-phosphate dehydrogenase [NAD(+)], cytoplasmic (gpdh-2)
2. Palmityl-CoA + Glycerol 3-phosphate => Coenzyme A + LPA(16:0/0:0); catalysed by Probable glycerol-3-phosphate acyltransferase, mitochondrial (acl-6)
3. LPA(16:0/0:0) + Palmitoleyl-CoA => Coenzyme A + PA(16:0/16:1(9Z)); catalysed by Putative 1-acyl-sn-glycerol-3-phosphate acyltransferase acl-1 (acl-1)
4. Transport: PA(16:0/16:1(9Z)) [Mitochondrial Outer Membrane] => PA(16:0/16:1(9Z)) [Mitochondrial Inner Membrane]
5. Cytidine triphosphate + PA(16:0/16:1(9Z)) => CDP-DG(16:0/16:1(9Z)) + Pyrophosphate; catalysed by Phosphatidate cytidylyltransferase (cdgs-1); EC 2.7.7.41
6. CDP-DG(16:0/16:1(9Z)) + Glycerol 3-phosphate => PGP(16:0/16:1(9Z)) + Cytidine monophosphate; catalysed by CDP-diacylglycerol--glycerol-3-phosphate 3-phosphatidyltransferase (pgs-1); EC 2.7.8.5
7. PGP(16:0/16:1(9Z)) + Water => PG(16:0/16:1(9Z)) + Phosphate; catalysed by Uncharacterized protein (F13D11.3)
8. PG(16:0/16:1(9Z)) + CDP-DG(18:1(9Z)/18:2(9Z,12Z)) => Cytidine monophosphate + CL(16:0/16:1(9Z)/18:1(9Z)/18:2(9Z,12Z)); catalysed by Probable cardiolipin synthase (CMP-forming) (crls-1)

Linked pathways
Glycolysis via Dihydroxyacetone phosphate

Proteins
Probable glycerol-3-phosphate dehydrogenase 2 (gpdh-2, P34517); Probable cardiolipin synthase (CMP-forming) (crls-1, O01916); Uncharacterized protein (F13D11.3, Q19388); CDP-diacylglycerol--glycerol-3-phosphate 3-phosphatidyltransferase (pgs-1, Q9BL79); Phosphatidate cytidylyltransferase (cdgs-1, P53439); Putative 1-acyl-sn-glycerol-3-phosphate acyltransferase acl-1 (acl-1, Q93841); Probable glycerol-3-phosphate acyltransferase, mitochondrial (acl-6, Q22949)

Metabolites
CDP-DG(16:0/16:1(9Z)); CDP-DG(18:1(9Z)/18:2(9Z,12Z)); CL(16:0/16:1(9Z)/18:1(9Z)/18:2(9Z,12Z)); Coenzyme A; Cytidine monophosphate; Cytidine triphosphate; Dihydroxyacetone phosphate; Glycerol 3-phosphate; Hydrogen Ion; LPA(16:0/0:0); NAD; NADH; PA(16:0/16:1(9Z)); PG(16:0/16:1(9Z)); PGP(16:0/16:1(9Z)); Palmitoleyl-CoA; Palmityl-CoA; Phosphate; Pyrophosphate; Water

References
PMID 22409430, PMID 28978773, PMID 26121959, PMID 7906398, PMID 9851916, PMID 24449268